SRR9219977.asm1 (Gibbons-Lab/2021_microbiome_course_data): Amino acid metabolism: Valine, Leucine and Isoleucine biosynthesis
Organism: an organism or community that the file does not name
3 reactions and 3 genes.
The model file names no subsystems; reactions are grouped by the subsystem or pathway that their identifiers have in BiGG, VMH, KEGG or MetaCyc, so a group may be only a fragment of its pathway.

1. Acetolactate synthase (step 2)
   2-(alpha-Hydroxyethyl)thiamine diphosphate + Pyruvate -> (S)-2-Acetolactate + Thiamine diphosphate  (cytosol)
   Genes: k141_448_277 or k141_448_278

2. Ketol-acid reductoisomerase
   (S)-2-Aceto-2-hydroxybutanoate -> (R)-3-Hydroxy-3-methyl-2-oxopentanoate  (cytosol)
   Genes: k141_277_90

3. Ketol-acid reductoisomerase, (R)-2,3-Dihydroxy-3-methylpentanoate forming
   (R)-3-Hydroxy-3-methyl-2-oxopentanoate + H+ + NADPH -> (R)-2,3-Dihydroxy-3-methylpentanoate + NADP+  (cytosol)
   Genes: k141_277_90

Genes: k141_448_277, k141_448_278, k141_277_90